Phycisphaera-mikurensis (paromita98/RECONSTRUCTION-OF-GENOME-SCALE-METABOLIC-MODEL): pyruvate fermentation to (R)-acetoin II
Organism: Phycisphaera mikurensis
7 reactions and 2 genes.

1. pyruvate:pyruvate acetaldehydetransferase (decarboxylating) (rxn00003_c0), EC 2.2.1.6, 4.1.3.18
   2 Pyruvate + H+ => CO2 + ALCTT  (cytosol)
   Genes: NC_017080_1_2237803_2239542
   KEGG R00006; MetaNetX MNXR106335

2. 2-Acetolactate pyruvate-lyase (carboxylating) (rxn02185_c0), EC 2.2.1.6, 4.1.3.18
   ALCTT + TPP <=> Pyruvate + 2-Hydroxyethyl-ThPP  (cytosol)
   Genes: NC_017080_1_2237803_2239542
   KEGG R03050; MetaNetX MNXR107912

3. pyruvate:thiamin diphosphate acetaldehydetransferase (decarboxylating) (rxn00011_c0), EC 2.2.1.6, 4.1.3.18
   Pyruvate + H+ + TPP => CO2 + 2-Hydroxyethyl-ThPP  (cytosol)
   Genes: NC_017080_1_2237803_2239542 and NC_017080_1_33250_32198
   KEGG R00014; MetaNetX MNXR102428

4. (S)-2-Aceto-2-hydroxybutanoate pyruvate-lyase (carboxylating) (rxn03194_c0), EC 2.2.1.6, 4.1.3.18
   2-Hydroxyethyl-ThPP + 2-Oxobutyrate <=> TPP + 2-Aceto-2-hydroxybutanoate  (cytosol)
   Genes: NC_017080_1_2237803_2239542

5. (S)-2-Acetolactate pyruvate-lyase (carboxylating) (rxn15491_c0), EC 2.2.1.6, 4.1.3.18
   TPP + (2S)-2-hydroxy-2-methyl-3-oxobutanoate <=> Pyruvate + 2-Hydroxyethyl-ThPP  (cytosol)
   Genes: NC_017080_1_2237803_2239542

6. pyruvate:2-oxobutanoate acetaldehydetransferase (decarboxylating) (rxn08043_c0), EC 2.2.1.6, 4.1.3.18
   Pyruvate + H+ + 2-Oxobutyrate => CO2 + 2-Aceto-2-hydroxybutanoate  (cytosol)
   Genes: NC_017080_1_2237803_2239542

7. pyruvate:pyruvate acetaldehydetransferase (decarboxylating) (rxn15021_c0), EC 2.2.1.6, 4.1.3.18
   2 Pyruvate + H+ => CO2 + (2S)-2-hydroxy-2-methyl-3-oxobutanoate  (cytosol)
   Genes: NC_017080_1_2237803_2239542